Citric acid cycle in Enterococcus faecium UAA721
Subsystem of AGORA2 Enterococcus faecium UAA721, a genome-scale metabolic model of Enterococcus faecium UAA721, version 2.01. It holds 7 reactions and 6 genes.

1. Malate Dehydrogenase, EC 1.1.1.299, 1.1.1.37
   L-malate + NAD+ <=> H+ + NADH + Oxaloacetate  (cytosol)
   Genes: 1157459.3.2486_38.peg or 1157459.3.888_38.peg

2. phosphoenolpyruvate carboxykinase, EC 4.1.1.49
   ATP + Oxaloacetate <=> ADP + CO2 + Phosphoenolpyruvate  (cytosol)
   Genes: SKC_RS08855

3. malic enzyme (NAD), EC 1.1.1.38
   L-malate + NAD+ => CO2 + NADH + Pyruvate  (cytosol)
   Genes: SKC_RS07900

4. fumarate reductase, EC 1.3.99.1
   Fumarate + Menaquinol 8 => Menaquinone 8 + Succinate  (cytosol)
   Genes: 1157459.3.1744_22.peg

5. succinate dehydrogenase, EC 1.3.5.2
   FAD + Succinate <=> FADH2 + Fumarate  (cytosol)
   Genes: SKC_RS08060

6. fumarate reductase, EC 1.3.99.1
   2-Demethylmenaquinol 8 + Fumarate => 2-Demethylmenaquinone 8 + Succinate  (cytosol)
   Genes: 1157459.3.1744_22.peg

7. fumarate reductase, EC 1.3.99.1
   Fumarate + Ubiquinol-8 => Ubiquinone-8 + Succinate  (cytosol)